Reactions with no subsystem in an organism or community that the file does not name (part 1 of 9)
Subsystem of mCADHealthy (ssbio/Alveolar-Macrophage), a genome-scale metabolic model of an organism or community that the file does not name. It holds 3009 reactions.

1. 'MAR04363'
   'MAM00674c[c]' <=> 'MAM02040c[c]' + 'MAM02696c[c]'  (cytosol)

2. 'MAR04370'
   'MAM00247c[c]' + 'MAM02040c[c]' => 'MAM00913c[c]' + 'MAM02039c[c]' + 'MAM02751c[c]'  (cytosol)

3. 'MAR04365'
   'MAM00674c[c]' <=> 'MAM00913c[c]'  (cytosol)

4. 'MAR04368'
   'MAM00247c[c]' + 'MAM01285c[c]' <=> 'MAM00913c[c]' + 'MAM01371c[c]'  (cytosol)

5. 'MAR03839'
   'MAM00913c[c]' + 'MAM02552c[c]' <=> 'MAM00914c[c]' + 'MAM02039c[c]' + 'MAM02553c[c]'  (cytosol)

6. 'MAR03841'
   'MAM00914c[c]' + 'MAM01974c[c]' <=> 'MAM00916c[c]' + 'MAM01306c[c]'  (cytosol)

7. 'MAR03843'
   'MAM00916c[c]' + 'MAM02040c[c]' => 'MAM02751c[c]' + 'MAM02896c[c]'  (cytosol)

8. 'MAR04373'
   'MAM00247c[c]' + 'MAM02039c[c]' + 'MAM02553c[c]' <=> 'MAM01939c[c]' + 'MAM02552c[c]' + 'MAM02751c[c]'  (cytosol)

9. 'MAR04375'
   'MAM01690c[c]' + 'MAM01939c[c]' <=> 'MAM01841c[c]'  (cytosol)

10. 'MAR04377'
   'MAM01841c[c]' + 'MAM02040c[c]' => 'MAM01845c[c]' + 'MAM02751c[c]'  (cytosol)

11. 'MAR04379'
   'MAM01371c[c]' + 'MAM01845c[c]' => 'MAM01285c[c]' + 'MAM01841c[c]' + 'MAM02039c[c]'  (cytosol)

12. 'MAR04358'
   'MAM01285c[c]' + 'MAM02039c[c]' + 'MAM02696c[c]' => 'MAM01371c[c]' + 'MAM02819c[c]'  (cytosol)

13. 'MAR04394'
   'MAM01371c[c]' + 'MAM01965c[c]' => 'MAM01285c[c]' + 'MAM01968c[c]' + 'MAM02039c[c]'  (cytosol)

14. 'MAR07747'
   'MAM01285c[c]' + 'MAM01965c[c]' => 'MAM01334c[c]' + 'MAM01968c[c]' + 'MAM02039c[c]'  (cytosol)

15. 'MAR04002'
   2 'MAM01285c[c]' <=> 'MAM01334c[c]' + 'MAM01371c[c]'  (cytosol)

16. 'MAR04010'
   'MAM01334c[c]' + 'MAM02040c[c]' => 'MAM01280c[c]' + 'MAM02751c[c]'  (cytosol)

17. 'MAR04012'
   'MAM01280c[c]' + 'MAM01371c[c]' => 'MAM01285c[c]' + 'MAM01334c[c]' + 'MAM02039c[c]'  (cytosol)

18. 'MAR04402'
   'MAM01159c[c]' + 'MAM01371c[c]' <=> 'MAM01285c[c]' + 'MAM02039c[c]' + 'MAM02372c[c]'  (cytosol)

19. 'MAR04350'
   'MAM01285c[c]' + 'MAM02039c[c]' + 'MAM02845c[c]' <=> 'MAM01371c[c]' + 'MAM02843c[c]'  (cytosol)

20. 'MAR04130'
   'MAM01371c[c]' + 'MAM01910c[c]' => 'MAM01285c[c]' + 'MAM01322c[c]' + 'MAM02039c[c]'  (cytosol)

21. 'MAR04020'
   'MAM01285c[c]' + 'MAM01948c[c]' <=> 'MAM01371c[c]' + 'MAM02016c[c]'  (cytosol)

22. 'MAR08761'
   'MAM01371c[c]' + 'MAM01745c[c]' => 'MAM01285c[c]' + 'MAM01746c[c]' + 'MAM02039c[c]'  (cytosol)

23. 'MAR05353'
   'MAM01285c[c]' + 'MAM01680c[c]' <=> 'MAM01371c[c]' + 'MAM01686c[c]'  (cytosol)

24. 'MAR04297'
   'MAM01371c[c]' + 'MAM01845c[c]' => 'MAM01285c[c]' + 'MAM01843c[c]' + 'MAM02039c[c]'  (cytosol)

25. 'MAR04016'
   'MAM01285c[c]' + 'MAM02034c[c]' <=> 'MAM01371c[c]' + 'MAM01948c[c]'  (cytosol)

26. 'MAR04319'
   'MAM01371c[c]' + 'MAM01840c[c]' => 'MAM01285c[c]' + 'MAM01845c[c]' + 'MAM02039c[c]'  (cytosol)

27. 'MAR04044'
   'MAM01285c[c]' + 'MAM01642c[c]' <=> 'MAM01371c[c]' + 'MAM01637c[c]'  (cytosol)

28. 'MAR04490'
   'MAM01371c[c]' + 'MAM02453c[c]' => 'MAM01285c[c]' + 'MAM02039c[c]' + 'MAM02455c[c]'  (cytosol)

29. 'MAR04291'
   'MAM01285c[c]' + 'MAM02193c[c]' <=> 'MAM01371c[c]' + 'MAM02161c[c]'  (cytosol)

30. 'MAR08726'
   'MAM01371c[c]' + 'MAM01743c[c]' => 'MAM01285c[c]' + 'MAM02039c[c]' + 'MAM02846c[c]'  (cytosol)

31. 'MAR04570'
   'MAM01285c[c]' + 'MAM01688c[c]' <=> 'MAM01371c[c]' + 'MAM01680c[c]'  (cytosol)

32. 'MAR00153'
   'MAM01371c[c]' + 'MAM01597c[c]' + 'MAM02772c[c]' => 'MAM01334c[c]' + 'MAM02759c[c]' + 'MAM02774c[c]'  (cytosol)

33. 'MAR04080'
   'MAM01334c[c]' + 'MAM02040c[c]' => 'MAM02167c[c]' + 'MAM02578c[c]'  (cytosol)

34. 'MAR04038'
   'MAM01804c[c]' <=> 'MAM02040c[c]' + 'MAM02167c[c]'  (cytosol)

35. 'MAR04122'
   'MAM02040c[c]' + 2 'MAM02552c[c]' + 'MAM03108c[c]' => 3 'MAM02039c[c]' + 2 'MAM02553c[c]' + 'MAM03109c[c]'  (cytosol)

36. 'MAR04388'
   'MAM02039c[c]' + 'MAM02553c[c]' + 'MAM02819c[c]' <=> 'MAM02403c[c]' + 'MAM02552c[c]'  (cytosol)

37. 'MAR05998'
   'MAM02039e[e]' + 'MAM02403e[e]' <=> 'MAM02039c[c]' + 'MAM02403c[c]'  (cytosol)

38. 'MAR08757'
   'MAM01796c[c]' + 'MAM02039c[c]' + 'MAM02555c[c]' + 'MAM02630c[c]' => 'MAM01249c[c]' + 2 'MAM02040c[c]' + 'MAM02554c[c]'  (cytosol)

39. 'MAR01568'
   'MAM01249c[c]' + 'MAM02040c[c]' + 'MAM02552c[c]' => 'MAM01252c[c]' + 2 'MAM02039c[c]' + 'MAM02553c[c]'  (cytosol)

40. 'MAR03944'
   'MAM01967c[c]' + 'MAM02039c[c]' + 'MAM03130c[c]' => 'MAM02759c[c]' + 'MAM03108c[c]'  (cytosol)

41. 'MAR04401'
   'MAM01950c[c]' + 'MAM02759c[c]' => 'MAM02034c[c]' + 'MAM02039c[c]' + 'MAM02372c[c]'  (cytosol)

42. 'MAR04101'
   'MAM02034c[c]' + 'MAM02633c[c]' => 'MAM01596c[c]' + 'MAM01948c[c]' + 'MAM02696c[c]'  (cytosol)

43. 'MAR04804'
   'MAM01130c[c]' + 'MAM02039c[c]' <=> 'MAM01305c[c]' + 'MAM01596c[c]'  (cytosol)

44. 'MAR00710'
   'MAM02183c[c]' + 'MAM02554c[c]' <=> 'MAM01306c[c]' + 'MAM01596c[c]' + 'MAM02555c[c]'  (cytosol)

45. 'MAR03829'
   'MAM01306c[c]' + 'MAM01370c[c]' <=> 'MAM01974c[c]' + 'MAM02633c[c]'  (cytosol)

46. 'MAR03890'
   'MAM01371c[c]' + 'MAM01974c[c]' + 'MAM02578c[c]' => 'MAM01285c[c]' + 'MAM01975c[c]' + 'MAM02751c[c]'  (cytosol)

47. 'MAR04006'
   'MAM01285c[c]' + 'MAM03130c[c]' <=> 'MAM01371c[c]' + 'MAM03106c[c]'  (cytosol)

48. 'MAR01436'
   'MAM01253c[c]' + 'MAM01371c[c]' + 'MAM01597c[c]' => 'MAM01255c[c]' + 'MAM01334c[c]' + 'MAM02759c[c]'  (cytosol)

49. 'MAR01434'
   'MAM01255c[c]' + 'MAM01597c[c]' <=> 2 'MAM01261c[c]'  (cytosol)

50. 'MAR08603'
   'MAM01261c[c]' + 'MAM02812c[c]' => 'MAM01597c[c]' + 'MAM02039c[c]' + 'MAM02547c[c]'  (cytosol)

51. 'MAR08794'
   'MAM01371c[c]' + 'MAM01597c[c]' + 'MAM02720c[c]' => 'MAM01334c[c]' + 'MAM02721c[c]' + 'MAM02759c[c]'  (cytosol)

52. 'MAR04085'
   'MAM01334c[c]' + 'MAM02759c[c]' => 'MAM01279c[c]' + 'MAM02806c[c]'  (cytosol)

53. 'MAR04695'
   'MAM00639c[c]' + 'MAM01279c[c]' <=> 'MAM01666c[c]' + 'MAM02751c[c]'  (cytosol)

54. 'MAR04694'
   'MAM01666c[c]' + 'MAM02040c[c]' => 'MAM01671c[c]' + 'MAM02578c[c]'  (cytosol)

55. 'MAR04709'
   'MAM00639c[c]' + 'MAM02159c[c]' <=> 'MAM01671c[c]' + 'MAM02751c[c]'  (cytosol)

56. 'MAR06369'
   'MAM01671c[c]' => 'MAM01671e[e]'  (cytosol)

57. 'MAR05398'
   'MAM01992c[c]' + 3 'MAM02751c[c]' => 3 'MAM01967c[c]' + 'MAM01991c[c]'  (cytosol)

58. 'MAR04396'
   'MAM01967c[c]' <=> 'MAM01968c[c]'  (cytosol)

59. 'MAR04381'
   'MAM01845c[c]' <=> 'MAM01968c[c]'  (cytosol)

60. 'MAR08971'
   3 'MAM01968c[c]' + 3 'MAM02554c[c]' => 3 'MAM01961c[c]' + 3 'MAM02039c[c]' + 3 'MAM02555c[c]'  (cytosol)

61. 'MAR04625'
   'MAM01961c[c]' + 'MAM02040c[c]' => 'MAM01169c[c]' + 'MAM02039c[c]'  (cytosol)

62. 'MAR04474'
   'MAM01169c[c]' + 'MAM02554c[c]' => 'MAM01596c[c]' + 'MAM02555c[c]' + 'MAM02846c[c]'  (cytosol)

63. 'MAR04725'
   'MAM00163c[c]' + 'MAM02039c[c]' <=> 'MAM01596c[c]' + 'MAM02741c[c]'  (cytosol)

64. 'MAR03955'
   'MAM01596c[c]' + 'MAM02040c[c]' <=> 'MAM02039c[c]' + 'MAM02046c[c]'  (cytosol)

65. 'MAR08766'
   'MAM01910c[c]' + 'MAM02039c[c]' + 'MAM02555c[c]' <=> 'MAM01909c[c]' + 'MAM02554c[c]'  (cytosol)

66. 'MAR03907'
   'MAM01796c[c]' + 'MAM02554c[c]' => 'MAM01249c[c]' + 'MAM02039c[c]' + 'MAM02555c[c]'  (cytosol)

67. 'MAR04398'
   'MAM00640c[c]' <=> 'MAM01249c[c]' + 'MAM01939c[c]'  (cytosol)

68. 'MAR08356'
   'MAM01249c[c]' <=> 'MAM01249m[m]'  (cytosol)

69. 'MAR08357'
   'MAM01249m[m]' + 'MAM02040m[m]' + 'MAM02552m[m]' => 'MAM01252m[m]' + 2 'MAM02039m[m]' + 'MAM02553m[m]'  (cytosol)

70. 'MAR04099'
   'MAM01252m[m]' + 'MAM01371m[m]' + 'MAM01597m[m]' => 'MAM01261m[m]' + 'MAM01334m[m]' + 'MAM02759m[m]'  (cytosol)

71. 'MAR03847'
   'MAM01597m[m]' + 'MAM02321m[m]' <=> 'MAM01261m[m]' + 'MAM01986m[m]'  (cytosol)

72. 'MAR03885'
   'MAM01255m[m]' + 'MAM01597m[m]' <=> 2 'MAM01261m[m]'  (cytosol)

73. 'MAR02593'
   'MAM01597m[m]' + 'MAM02634m[m]' <=> 'MAM01261m[m]' + 'MAM02348m[m]'  (cytosol)

74. 'MAR01573'
   'MAM01255m[m]' + 'MAM01261m[m]' + 'MAM02040m[m]' => 'MAM01597m[m]' + 'MAM02039m[m]' + 'MAM02131m[m]'  (cytosol)

75. 'MAR03800'
   'MAM00671m[m]' + 'MAM01597m[m]' + 'MAM02552m[m]' => 'MAM01596m[m]' + 'MAM02553m[m]' + 'MAM02774m[m]'  (cytosol)

76. 'MAR03873'
   2 'MAM01371m[m]' + 'MAM01596m[m]' + 'MAM02040m[m]' + 'MAM02578m[m]' => 2 'MAM01285m[m]' + 'MAM01420m[m]' + 2 'MAM02039m[m]' + 'MAM02751m[m]'  (cytosol)

77. 'MAR04004'
   2 'MAM01285m[m]' <=> 'MAM01334m[m]' + 'MAM01371m[m]'  (cytosol)

78. 'MAR03797'
   'MAM01334m[m]' + 'MAM02759m[m]' + 'MAM02774m[m]' => 'MAM01371m[m]' + 'MAM01597m[m]' + 'MAM02772m[m]'  (cytosol)

79. 'MAR04143'
   'MAM01371m[m]' + 'MAM02046m[m]' + 'MAM02819m[m]' => 'MAM01285m[m]' + 'MAM02039m[m]' + 'MAM02633m[m]' + 'MAM02751m[m]'  (cytosol)

80. 'MAR04135'
   'MAM01285m[m]' + 'MAM01948m[m]' <=> 'MAM01371m[m]' + 'MAM02016m[m]'  (cytosol)

81. 'MAR04018'
   'MAM01285m[m]' + 'MAM02034m[m]' <=> 'MAM01371m[m]' + 'MAM01948m[m]'  (cytosol)

82. 'MAR04030'
   'MAM01285m[m]' + 'MAM01623m[m]' <=> 'MAM01371m[m]' + 'MAM01424m[m]'  (cytosol)

83. 'MAR04675'
   'MAM01371m[m]' + 'MAM01754m[m]' => 'MAM01285m[m]' + 'MAM01756m[m]'  (cytosol)

84. 'MAR04451'
   'MAM01285m[m]' + 'MAM02016m[m]' + 'MAM02039m[m]' => 'MAM01371m[m]' + 'MAM02038m[m]'  (cytosol)

85. 'MAR03966'
   'MAM01371m[m]' + 'MAM02040m[m]' => 'MAM01334m[m]' + 'MAM02039m[m]' + 'MAM02759m[m]'  (cytosol)

86. 'MAR04280'
   'MAM02039m[m]' + 'MAM02553m[m]' + 'MAM02819m[m]' <=> 'MAM02403m[m]' + 'MAM02552m[m]'  (cytosol)

87. 'MAR05411'
   'MAM02039c[c]' + 'MAM02403c[c]' <=> 'MAM02039m[m]' + 'MAM02403m[m]'  (cytosol)

88. 'MAR04106'
   'MAM02039m[m]' + 'MAM02444m[m]' => 'MAM01261m[m]' + 'MAM01596m[m]'  (cytosol)

89. 'MAR03381'
   'MAM01597m[m]' + 'MAM03351m[m]' <=> 'MAM01261m[m]' + 'MAM03352m[m]'  (cytosol)

90. 'MAR03997'
   'MAM02630m[m]' + 'MAM03352m[m]' => 'MAM02041m[m]' + 'MAM03021m[m]'  (cytosol)

91. 'MAR04121'
   2 'MAM02026m[m]' + 'MAM02041m[m]' => 'MAM02027m[m]' + 2 'MAM02040m[m]'  (cytosol)

92. 'MAR03870'
   'MAM02027m[m]' + 'MAM02039m[m]' + 'MAM02555m[m]' => 2 'MAM02026m[m]' + 'MAM02554m[m]'  (cytosol)

93. 'MAR04091'
   'MAM02439m[m]' + 'MAM02554m[m]' => 'MAM01596m[m]' + 'MAM02555m[m]' + 'MAM02819m[m]'  (cytosol)

94. 'MAR03956'
   'MAM01596m[m]' + 'MAM02040m[m]' <=> 'MAM02039m[m]' + 'MAM02046m[m]'  (cytosol)

95. 'MAR04461'
   'MAM00157m[m]' + 'MAM02552m[m]' <=> 'MAM01253m[m]' + 'MAM02039m[m]' + 'MAM02553m[m]'  (cytosol)

96. 'MAR03787'
   'MAM01253m[m]' + 'MAM02944m[m]' => 'MAM01255m[m]' + 'MAM02943m[m]'  (cytosol)

97. 'MAR04147'
   'MAM01597m[m]' + 'MAM02034m[m]' + 'MAM02943m[m]' <=> 'MAM01948m[m]' + 'MAM02751m[m]' + 'MAM02944m[m]'  (cytosol)

98. 'MAR08662'
   'MAM01597m[m]' + 'MAM02034m[m]' + 'MAM02191m[m]' <=> 'MAM01948m[m]' + 'MAM02192m[m]' + 'MAM02751m[m]'  (cytosol)

99. 'MAR08668'
   'MAM01597m[m]' + 'MAM02034m[m]' + 'MAM02465m[m]' <=> 'MAM01948m[m]' + 'MAM02466m[m]' + 'MAM02751m[m]'  (cytosol)

100. 'MAR08667'
   'MAM01285m[m]' + 'MAM02466m[m]' + 'MAM02751m[m]' <=> 'MAM01371m[m]' + 'MAM01597m[m]' + 'MAM02465m[m]'  (cytosol)

101. 'MAR04083'
   'MAM01280m[m]' + 'MAM01371m[m]' => 'MAM01285m[m]' + 'MAM01334m[m]' + 'MAM02039m[m]'  (cytosol)

102. 'MAR04420'
   'MAM01285m[m]' + 'MAM01642m[m]' => 'MAM01371m[m]' + 'MAM01637m[m]'  (cytosol)

103. 'MAR04483'
   'MAM01371m[m]' + 'MAM02996m[m]' => 'MAM01285m[m]' + 'MAM01752m[m]' + 'MAM02039m[m]'  (cytosol)

104. 'MAR04572'
   'MAM01285m[m]' + 'MAM01688m[m]' => 'MAM01371m[m]' + 'MAM01680m[m]'  (cytosol)

105. 'MAR04601'
   'MAM01371m[m]' + 'MAM01669m[m]' => 'MAM01285m[m]' + 'MAM01686m[m]' + 'MAM02039m[m]'  (cytosol)

106. 'MAR07883'
   'MAM01285m[m]' + 'MAM03130m[m]' <=> 'MAM01371m[m]' + 'MAM03106m[m]'  (cytosol)

107. 'MAR04640'
   'MAM01371m[m]' + 'MAM01755m[m]' => 'MAM01285m[m]' + 'MAM01754m[m]'  (cytosol)

108. 'MAR07886'
   'MAM01285m[m]' + 'MAM01753m[m]' <=> 'MAM01371m[m]' + 'MAM01747m[m]'  (cytosol)

109. 'MAR06625'
   'MAM01371m[m]' + 'MAM01673m[m]' => 'MAM01285m[m]' + 'MAM01755m[m]' + 'MAM02039m[m]'  (cytosol)

110. 'MAR07890'
   'MAM01285m[m]' + 'MAM01645m[m]' <=> 'MAM01371m[m]' + 'MAM01643m[m]'  (cytosol)

111. 'MAR07895'
   'MAM01285m[m]' + 'MAM02193m[m]' <=> 'MAM01371m[m]' + 'MAM02161m[m]'  (cytosol)

112. 'MAR08445'
   'MAM01371m[m]' + 'MAM01630m[m]' => 'MAM01285m[m]' + 'MAM01590m[m]' + 'MAM02039m[m]'  (cytosol)

113. 'MAR08477'
   'MAM01285m[m]' + 'MAM01644m[m]' + 'MAM02039m[m]' <=> 'MAM01371m[m]' + 'MAM01668m[m]'  (cytosol)

114. 'MAR08654'
   2 'MAM01371m[m]' + 'MAM02046m[m]' + 'MAM02578m[m]' => 2 'MAM01285m[m]' + 'MAM01420m[m]' + 'MAM02039m[m]' + 'MAM02751m[m]'  (cytosol)

115. 'MAR08427'
   'MAM01285m[m]' + 'MAM01620m[m]' + 'MAM02039m[m]' <=> 'MAM01371m[m]' + 'MAM01619m[m]'  (cytosol)

116. 'MAR03895'
   'MAM01371m[m]' + 'MAM01974m[m]' => 'MAM01285m[m]' + 'MAM01976m[m]'  (cytosol)

117. 'MAR08663'
   'MAM01285m[m]' + 'MAM02192m[m]' + 'MAM02751m[m]' <=> 'MAM01371m[m]' + 'MAM01597m[m]' + 'MAM02191m[m]'  (cytosol)

118. 'MAR03208'
   'MAM01371m[m]' + 'MAM02046m[m]' + 'MAM02774m[m]' => 'MAM01285m[m]' + 'MAM02039m[m]' + 'MAM02480m[m]' + 'MAM02751m[m]'  (cytosol)

119. 'MAR04152'
   'MAM01285m[m]' + 'MAM02751m[m]' + 'MAM02944m[m]' <=> 'MAM01371m[m]' + 'MAM01597m[m]' + 'MAM02943m[m]'  (cytosol)

120. 'MAR03773'
   'MAM00826m[m]' + 'MAM01371m[m]' + 'MAM02046m[m]' => 'MAM00827m[m]' + 'MAM01285m[m]' + 'MAM02039m[m]' + 'MAM02751m[m]'  (cytosol)

121. 'MAR03775'
   'MAM00827m[m]' + 'MAM02040m[m]' <=> 'MAM02131m[m]'  (cytosol)

122. 'MAR01577'
   'MAM02131m[m]' => 'MAM01253m[m]' + 'MAM01261m[m]'  (cytosol)

123. 'MAR06328'
   'MAM01285c[c]' + 'MAM01371m[m]' <=> 'MAM01285m[m]' + 'MAM01371c[c]'  (cytosol)

124. 'MAR04052'
   'MAM01371c[c]' + 'MAM02845c[c]' => 'MAM01334c[c]' + 'MAM02039c[c]' + 'MAM02806c[c]'  (cytosol)

125. 'MAR04412'
   'MAM01334c[c]' + 'MAM01862c[c]' <=> 'MAM01282c[c]'  (cytosol)

126. 'MAR07800'
   'MAM01285c[c]' + 'MAM01948c[c]' <=> 'MAM01334c[c]' + 'MAM02034c[c]'  (cytosol)

127. 'MAR00188'
   'MAM01334c[c]' + 'MAM02345c[c]' + 'MAM02759c[c]' => 'MAM01371c[c]' + 'MAM01597c[c]' + 'MAM02344c[c]'  (cytosol)

128. 'MAR08074'
   'MAM01371c[c]' + 'MAM01672c[c]' => 'MAM00640c[c]' + 'MAM01285c[c]' + 'MAM02039c[c]'  (cytosol)

129. 'MAR04028'
   'MAM01285c[c]' + 'MAM01623c[c]' <=> 'MAM01371c[c]' + 'MAM01424c[c]'  (cytosol)

130. 'MAR04000'
   'MAM01371c[c]' => 'MAM01419c[c]' + 'MAM02759c[c]'  (cytosol)

131. 'MAR04014'
   'MAM01419c[c]' + 'MAM02040c[c]' => 'MAM01334c[c]' + 'MAM02039c[c]'  (cytosol)

132. 'MAR00196'
   'MAM01334c[c]' + 'MAM02495c[c]' + 'MAM02759c[c]' => 'MAM01371c[c]' + 'MAM01597c[c]' + 'MAM02494c[c]'  (cytosol)

133. 'MAR04046'
   'MAM01371c[c]' + 'MAM01975c[c]' + 'MAM02040c[c]' + 'MAM03150c[c]' => 'MAM01334c[c]' + 'MAM01974c[c]' + 'MAM02016c[c]' + 2 'MAM02039c[c]' + 'MAM02759c[c]'  (cytosol)

134. 'MAR00213'
   'MAM01334c[c]' + 'MAM02689c[c]' + 'MAM02759c[c]' => 'MAM01371c[c]' + 'MAM01597c[c]' + 'MAM02690c[c]'  (cytosol)

135. 'MAR04600'
   'MAM01371c[c]' + 'MAM01669c[c]' => 'MAM01285c[c]' + 'MAM01686c[c]' + 'MAM02039c[c]'  (cytosol)

136. 'MAR04670'
   'MAM01285c[c]' + 'MAM01645c[c]' <=> 'MAM01371c[c]' + 'MAM01643c[c]'  (cytosol)

137. 'MAR04799'
   'MAM01131c[c]' + 'MAM01371c[c]' + 'MAM01986c[c]' => 'MAM01285c[c]' + 'MAM01940c[c]' + 'MAM02039c[c]' + 'MAM02751c[c]'  (cytosol)

138. 'MAR04673'
   'MAM01285c[c]' + 'MAM01756c[c]' <=> 'MAM01371c[c]' + 'MAM01754c[c]'  (cytosol)

139. 'MAR04802'
   'MAM01132c[c]' + 'MAM01371c[c]' => 'MAM01285c[c]' + 'MAM01305c[c]' + 2 'MAM02039c[c]' + 'MAM02751c[c]'  (cytosol)

140. 'MAR04635'
   'MAM01285c[c]' + 'MAM01753c[c]' <=> 'MAM01371c[c]' + 'MAM01747c[c]'  (cytosol)

141. 'MAR04808'
   'MAM01371c[c]' + 'MAM01975c[c]' + 'MAM02040c[c]' + 'MAM02575c[c]' => 'MAM01132c[c]' + 'MAM01285c[c]' + 'MAM01974c[c]' + 'MAM02039c[c]' + 'MAM02751c[c]'  (cytosol)

142. 'MAR04008'
   'MAM01285c[c]' + 'MAM03106c[c]' <=> 'MAM01371c[c]' + 'MAM03114c[c]'  (cytosol)

143. 'MAR04810'
   'MAM01130c[c]' + 'MAM01370c[c]' + 'MAM01371c[c]' => 'MAM01285c[c]' + 'MAM02039c[c]' + 'MAM02751c[c]' + 'MAM02872c[c]'  (cytosol)

144. 'MAR04512'
   'MAM01285c[c]' + 'MAM01643c[c]' <=> 'MAM01371c[c]' + 'MAM01644c[c]'  (cytosol)

145. 'MAR04032'
   'MAM01371c[c]' + 'MAM02578c[c]' + 'MAM03130c[c]' => 'MAM01285c[c]' + 'MAM01623c[c]' + 'MAM02039c[c]' + 'MAM02751c[c]'  (cytosol)

146. 'MAR04637'
   'MAM01285c[c]' + 'MAM01747c[c]' <=> 'MAM01371c[c]' + 'MAM01752c[c]'  (cytosol)

147. 'MAR04034'
   2 'MAM01371c[c]' + 'MAM01975c[c]' + 'MAM02040c[c]' + 'MAM02046c[c]' => 2 'MAM01285c[c]' + 'MAM01420c[c]' + 'MAM01974c[c]' + 2 'MAM02039c[c]' + 'MAM02751c[c]'  (cytosol)

148. 'MAR03968'
   'MAM01285c[c]' + 'MAM01754c[c]' <=> 'MAM01371c[c]' + 'MAM01755c[c]'  (cytosol)

149. 'MAR04194'
   'MAM01371c[c]' + 'MAM01975c[c]' + 'MAM02040c[c]' + 'MAM03130c[c]' => 'MAM01285c[c]' + 'MAM01623c[c]' + 'MAM01974c[c]' + 2 'MAM02039c[c]' + 'MAM02751c[c]'  (cytosol)

150. 'MAR04024'
   'MAM01285c[c]' + 'MAM01424c[c]' <=> 'MAM01371c[c]' + 'MAM01590c[c]'  (cytosol)

151. 'MAR05299'
   'MAM01371c[c]' + 'MAM03123c[c]' => 'MAM01285c[c]' + 'MAM02039c[c]' + 'MAM03114c[c]'  (cytosol)

152. 'MAR07878'
   'MAM01285c[c]' + 'MAM01714c[c]' <=> 'MAM01371c[c]' + 'MAM01693c[c]'  (cytosol)

153. 'MAR04054'
   'MAM01371c[c]' + 'MAM02996c[c]' => 'MAM01285c[c]' + 'MAM01752c[c]' + 'MAM02039c[c]'  (cytosol)

154. 'MAR01448'
   'MAM00164c[c]' + 'MAM01285c[c]' <=> 'MAM00165c[c]' + 'MAM01371c[c]'  (cytosol)

155. 'MAR04180'
   'MAM01371c[c]' + 'MAM01630c[c]' => 'MAM01285c[c]' + 'MAM01590c[c]' + 'MAM02039c[c]'  (cytosol)

156. 'MAR04908'
   'MAM01285c[c]' + 'MAM01371x[x]' <=> 'MAM01285x[x]' + 'MAM01371c[c]'  (cytosol)

157. 'MAR04185'
   'MAM01371c[c]' + 'MAM02039c[c]' + 'MAM02946c[c]' => 'MAM01283c[c]' + 'MAM02759c[c]'  (cytosol)

158. 'MAR04186'
   'MAM01283c[c]' + 'MAM01371c[c]' => 'MAM01285c[c]' + 'MAM02039c[c]' + 'MAM02682c[c]'  (cytosol)

159. 'MAR07781'
   'MAM01285c[c]' => 'MAM01285e[e]'  (cytosol)

160. 'MAR03999'
   'MAM01285e[e]' + 'MAM02040e[e]' => 'MAM01334e[e]' + 'MAM02039e[e]' + 'MAM02751e[e]'  (cytosol)

161. 'MAR04081'
   'MAM01334e[e]' + 'MAM02040e[e]' => 'MAM01280e[e]' + 'MAM02751e[e]'  (cytosol)

162. 'MAR04482'
   'MAM01280e[e]' + 'MAM02040e[e]' => 'MAM02170e[e]' + 'MAM02578e[e]'  (cytosol)

163. 'MAR05042'
   'MAM02170c[c]' <=> 'MAM02170e[e]'  (cytosol)

164. 'MAR06353'
   'MAM02170e[e]' + 'MAM02519e[e]' => 'MAM02170c[c]' + 'MAM02519c[c]'  (cytosol)

165. 'MAR04574'
   'MAM02170c[c]' + 'MAM02751c[c]' <=> 'MAM02159c[c]' + 'MAM02844c[c]'  (cytosol)

166. 'MAR04848'
   'MAM02159c[c]' <=> 'MAM02159e[e]'  (cytosol)

167. 'MAR08754'
   'MAM02159c[c]' => 'MAM02159x[x]'  (cytosol)

168. 'MAR08755'
   'MAM02040x[x]' + 'MAM02159x[x]' + 'MAM02630x[x]' => 'MAM02041x[x]' + 'MAM03148x[x]'  (cytosol)

169. 'MAR08360'
   'MAM01796x[x]' + 'MAM02041x[x]' => 'MAM01249x[x]' + 2 'MAM02040x[x]'  (cytosol)

170. 'MAR04648'
   'MAM02040x[x]' + 'MAM02552x[x]' + 'MAM03148x[x]' => 'MAM02039x[x]' + 'MAM02553x[x]' + 'MAM03120x[x]'  (cytosol)

171. 'MAR04107'
   'MAM02039x[x]' + 'MAM02444x[x]' => 'MAM01261x[x]' + 'MAM01596x[x]'  (cytosol)

172. 'MAR03030'
   'MAM01597x[x]' + 'MAM02634x[x]' <=> 'MAM01261x[x]' + 'MAM02348x[x]'  (cytosol)

173. 'MAR03105'
   'MAM01255x[x]' + 'MAM01597x[x]' <=> 2 'MAM01261x[x]'  (cytosol)

174. 'MAR03483'
   'MAM00853x[x]' + 'MAM01597x[x]' + 2 'MAM02039x[x]' <=> 'MAM01261x[x]' + 'MAM00119x[x]'  (cytosol)

175. 'MAR00952'
   'MAM01597x[x]' + 'MAM02040x[x]' + 'MAM02552x[x]' + 'MAM02630x[x]' + 'MAM00119x[x]' => 'MAM01261x[x]' + 'MAM01364x[x]' + 'MAM02039x[x]' + 'MAM02041x[x]' + 'MAM02553x[x]'  (cytosol)

176. 'MAR02123'
   'MAM01364x[x]' + 'MAM02348x[x]' => 'MAM01597x[x]' + 'MAM01363x[x]'  (cytosol)

177. 'MAR03037'
   'MAM01597x[x]' + 'MAM02657x[x]' <=> 'MAM02348x[x]' + 'MAM02774x[x]'  (cytosol)

178. 'MAR03029'
   'MAM02348c[c]' + 'MAM02634x[x]' <=> 'MAM02348x[x]' + 'MAM02634c[c]'  (cytosol)

179. 'MAR03035'
   'MAM02348c[c]' + 'MAM02657x[x]' <=> 'MAM02348x[x]' + 'MAM02657c[c]'  (cytosol)

180. 'MAR00139'
   'MAM02348x[x]' + 'MAM03554x[x]' <=> 'MAM01597x[x]' + 'MAM00950x[x]'  (cytosol)

181. 'MAR04782'
   'MAM00950x[x]' <=> 'MAM00950c[c]'  (cytosol)

182. 'MAR03520'
   'MAM00950c[c]' + 'MAM02348m[m]' <=> 'MAM00950m[m]' + 'MAM02348c[c]'  (cytosol)

183. 'MAR03519'
   'MAM00933m[m]' + 'MAM02348m[m]' <=> 'MAM00950m[m]' + 'MAM01597m[m]'  (cytosol)

184. 'MAR04282'
   'MAM00900m[m]' + 'MAM01597m[m]' + 'MAM02552m[m]' => 'MAM01261m[m]' + 'MAM01596m[m]' + 'MAM02553m[m]'  (cytosol)

185. 'MAR03958'
   'MAM02183m[m]' + 'MAM02554m[m]' <=> 'MAM01306m[m]' + 'MAM01596m[m]' + 'MAM02555m[m]'  (cytosol)

186. 'MAR03802'
   'MAM01306m[m]' + 2 'MAM02039m[m]' + 'MAM02553m[m]' + 'MAM02578m[m]' <=> 'MAM01974m[m]' + 'MAM02040m[m]' + 'MAM02552m[m]'  (cytosol)

187. 'MAR03804'
   'MAM01306m[m]' + 2 'MAM02039m[m]' + 'MAM02555m[m]' + 'MAM02578m[m]' <=> 'MAM01974m[m]' + 'MAM02040m[m]' + 'MAM02554m[m]'  (cytosol)

188. 'MAR03827'
   'MAM01306m[m]' + 'MAM01370m[m]' <=> 'MAM01974m[m]' + 'MAM02633m[m]'  (cytosol)

189. 'MAR04693'
   'MAM00970m[m]' + 'MAM01306m[m]' <=> 'MAM01974m[m]' + 'MAM02942m[m]'  (cytosol)

190. 'MAR03807'
   'MAM01306m[m]' + 'MAM02658m[m]' <=> 'MAM01974m[m]' + 'MAM02374m[m]'  (cytosol)

191. 'MAR08088'
   'MAM00661m[m]' + 'MAM01974m[m]' <=> 'MAM01306m[m]' + 'MAM02325m[m]'  (cytosol)

192. 'MAR03865'
   'MAM00918m[m]' + 'MAM01306m[m]' + 'MAM02039m[m]' => 'MAM00919m[m]' + 'MAM01974m[m]'  (cytosol)

193. 'MAR08067'
   'MAM00920m[m]' + 'MAM01974m[m]' <=> 'MAM01306m[m]' + 'MAM02350m[m]'  (cytosol)

194. 'MAR06780'
   'MAM01306m[m]' + 'MAM03101m[m]' => 'MAM01005m[m]' + 'MAM01974m[m]'  (cytosol)

195. 'MAR06781'
   'MAM01005c[c]' + 'MAM02039c[c]' <=> 'MAM01005m[m]' + 'MAM02039m[m]'  (cytosol)

196. 'MAR00040'
   'MAM01005m[m]' + 'MAM02039m[m]' + 'MAM02553m[m]' => 'MAM02552m[m]' + 'MAM01004m[m]'  (cytosol)

197. 'MAR01724'
   'MAM01004m[m]' => 'MAM02040m[m]' + 'MAM00981m[m]'  (cytosol)

198. 'MAR00135'
   'MAM01371m[m]' + 'MAM01597m[m]' + 'MAM00981m[m]' => 'MAM01334m[m]' + 'MAM02759m[m]' + 'MAM00982m[m]'  (cytosol)

199. 'MAR00047'
   'MAM01597m[m]' + 'MAM02040m[m]' + 'MAM02552m[m]' + 'MAM00982m[m]' => 'MAM01261m[m]' + 'MAM02039m[m]' + 'MAM02553m[m]' + 'MAM00996m[m]'  (cytosol)

200. 'MAR00048'
   'MAM02040m[m]' + 'MAM00996m[m]' => 'MAM00995m[m]' + 'MAM01597m[m]' + 'MAM02039m[m]'  (cytosol)

201. 'MAR03206'
   'MAM00662m[m]' + 'MAM01597m[m]' => 'MAM01261m[m]' + 'MAM02774m[m]'  (cytosol)

202. 'MAR03212'
   'MAM01802m[m]' + 'MAM02774m[m]' => 'MAM01265m[m]' + 'MAM01803m[m]'  (cytosol)

203. 'MAR04735'
   'MAM01265m[m]' + 'MAM02040m[m]' <=> 'MAM00799m[m]'  (cytosol)

204. 'MAR03752'
   'MAM01803m[m]' + 'MAM02468m[m]' <=> 'MAM01802m[m]' + 'MAM02180m[m]'  (cytosol)

205. 'MAR03163'
   'MAM01412m[m]' + 'MAM01802m[m]' => 'MAM01622m[m]' + 'MAM01803m[m]'  (cytosol)

206. 'MAR07709'
   'MAM00159m[m]' <=> 'MAM01622m[m]' + 'MAM02040m[m]'  (cytosol)

207. 'MAR03164'
   'MAM01622m[m]' + 'MAM02040m[m]' => 'MAM00173m[m]'  (cytosol)

208. 'MAR03166'
   'MAM00173m[m]' + 'MAM02552m[m]' => 'MAM01255m[m]' + 'MAM02039m[m]' + 'MAM02553m[m]'  (cytosol)

209. 'MAR08482'
   'MAM02039m[m]' + 'MAM02555m[m]' + 'MAM02666m[m]' => 'MAM02554m[m]' + 'MAM02990m[m]'  (cytosol)

210. 'MAR04668'
   'MAM02040m[m]' + 'MAM02554m[m]' + 'MAM02868m[m]' => 'MAM00631m[m]' + 'MAM01974m[m]' + 'MAM02039m[m]' + 'MAM02555m[m]'  (cytosol)

211. 'MAR04739'
   'MAM00631m[m]' + 'MAM02040m[m]' + 'MAM02552m[m]' => 2 'MAM02039m[m]' + 'MAM02322m[m]' + 'MAM02553m[m]'  (cytosol)

212. 'MAR03809'
   'MAM01588m[m]' + 'MAM02039m[m]' + 'MAM02751m[m]' <=> 'MAM01420m[m]' + 'MAM02658m[m]'  (cytosol)

213. 'MAR05105'
   'MAM02039c[c]' + 'MAM02658m[m]' => 'MAM02039m[m]' + 'MAM02658c[c]'  (cytosol)

214. 'MAR03820'
   'MAM00559m[m]' + 'MAM02039m[m]' + 'MAM02040m[m]' <=> 'MAM02374m[m]'  (cytosol)

215. 'MAR03837'
   'MAM00559m[m]' + 2 'MAM02039m[m]' + 'MAM02553m[m]' => 'MAM02552m[m]' + 'MAM02770m[m]'  (cytosol)

216. 'MAR04087'
   'MAM02439m[m]' + 'MAM02552m[m]' => 'MAM01596m[m]' + 'MAM02553m[m]' + 'MAM02819m[m]'  (cytosol)

217. 'MAR08097'
   2 'MAM02039m[m]' + 'MAM02358m[m]' + 'MAM02553m[m]' <=> 'MAM02040m[m]' + 'MAM02327m[m]' + 'MAM02552m[m]'  (cytosol)

218. 'MAR08506'
   'MAM02040m[m]' + 'MAM02329m[m]' + 'MAM02552m[m]' => 2 'MAM02039m[m]' + 'MAM02403m[m]' + 'MAM02553m[m]'  (cytosol)

219. 'MAR03897'
   'MAM01976m[m]' + 'MAM02039m[m]' + 'MAM02555m[m]' => 'MAM02374m[m]' + 'MAM02554m[m]' + 'MAM02751m[m]'  (cytosol)

220. 'MAR04444'
   'MAM01044m[m]' + 'MAM02555m[m]' <=> 'MAM01045m[m]' + 'MAM02554m[m]'  (cytosol)

221. 'MAR04792'
   'MAM01045m[m]' + 'MAM01986m[m]' + 'MAM02040m[m]' <=> 'MAM02896m[m]' + 'MAM02980m[m]'  (cytosol)

222. 'MAR08432'
   'MAM01802m[m]' + 'MAM02880m[m]' + 'MAM02980m[m]' => 'MAM01045m[m]' + 'MAM01803m[m]' + 'MAM01986m[m]'  (cytosol)

223. 'MAR04440'
   'MAM01044m[m]' + 'MAM02553m[m]' <=> 'MAM01045m[m]' + 'MAM02552m[m]'  (cytosol)

224. 'MAR03822'
   'MAM00559m[m]' + 2 'MAM02040m[m]' + 'MAM02552m[m]' => 'MAM01974m[m]' + 'MAM02039m[m]' + 'MAM02553m[m]'  (cytosol)

225. 'MAR04330'
   'MAM00900m[m]' + 'MAM01974m[m]' <=> 'MAM01306m[m]' + 'MAM01383m[m]'  (cytosol)

226. 'MAR04288'
   'MAM01306m[m]' + 'MAM02039m[m]' + 'MAM02426m[m]' + 'MAM02555m[m]' => 'MAM02040m[m]' + 'MAM02554m[m]' + 'MAM02868m[m]'  (cytosol)

227. 'MAR08511'
   'MAM00168m[m]' + 'MAM02040m[m]' => 'MAM01716m[m]' + 'MAM02026m[m]' + 'MAM02039m[m]'  (cytosol)

228. 'MAR08513'
   'MAM01716c[c]' + 'MAM02039c[c]' <=> 'MAM01716m[m]' + 'MAM02039m[m]'  (cytosol)

229. 'MAR08096'
   'MAM02039m[m]' + 'MAM02040m[m]' + 'MAM02320m[m]' <=> 'MAM02327m[m]'  (cytosol)

230. 'MAR08609'
   'MAM00559m[m]' + 2 'MAM02039m[m]' + 'MAM02555m[m]' => 'MAM02554m[m]' + 'MAM02770m[m]'  (cytosol)

231. 'MAR02028'
   'MAM02554m[m]' + 'MAM02678m[m]' <=> 'MAM00051m[m]' + 'MAM02039m[m]' + 'MAM02555m[m]'  (cytosol)

232. 'MAR00104'
   'MAM01597m[m]' + 'MAM02117m[m]' <=> 'MAM00051m[m]' + 'MAM02348m[m]'  (cytosol)

233. 'MAR00764'
   'MAM00051m[m]' + 4 'MAM01597m[m]' + 3 'MAM01802m[m]' + 4 'MAM02040m[m]' + 4 'MAM02552m[m]' => 4 'MAM01261m[m]' + 3 'MAM01803m[m]' + 4 'MAM02039m[m]' + 4 'MAM02553m[m]' + 'MAM02644m[m]'  (cytosol)

234. 'MAR03770'
   'MAM00826m[m]' + 'MAM01803m[m]' <=> 'MAM01802m[m]' + 'MAM02189m[m]'  (cytosol)

235. 'MAR08611'
   'MAM01802m[m]' + 'MAM02770m[m]' => 'MAM00559m[m]' + 'MAM01803m[m]' + 'MAM02039m[m]'  (cytosol)

236. 'MAR03784'
   'MAM00663m[m]' + 'MAM01802m[m]' <=> 'MAM01803m[m]' + 'MAM02999m[m]'  (cytosol)

237. 'MAR06911'
   'MAM01803m[m]' + 'MAM03103m[m]' <=> 'MAM01802m[m]' + 'MAM03102m[m]'  (cytosol)

238. 'MAR08441'
   'MAM01513m[m]' + 'MAM01802m[m]' => 'MAM01394m[m]' + 'MAM01803m[m]'  (cytosol)

239. 'MAR08440'
   'MAM01394m[m]' + 'MAM02040m[m]' + 'MAM02552m[m]' => 'MAM01393m[m]' + 2 'MAM02039m[m]' + 'MAM02553m[m]'  (cytosol)

240. 'MAR04742'
   'MAM01986m[m]' + 'MAM02039m[m]' + 'MAM02944m[m]' => 'MAM01074m[m]' + 'MAM01596m[m]' + 'MAM01597m[m]'  (cytosol)

241. 'MAR04743'
   'MAM01074c[c]' <=> 'MAM01074m[m]'  (cytosol)

242. 'MAR03761'
   'MAM00661m[m]' + 'MAM01597m[m]' + 'MAM02552m[m]' => 'MAM00166m[m]' + 'MAM02039m[m]' + 'MAM02553m[m]'  (cytosol)

243. 'MAR03215'
   'MAM00166m[m]' => 'MAM02944m[m]'  (cytosol)

244. 'MAR06409'
   'MAM02039m[m]' + 'MAM02393m[m]' + 'MAM02553m[m]' <=> 'MAM01701m[m]' + 'MAM02552m[m]'  (cytosol)

245. 'MAR04784'
   2 'MAM02040m[m]' + 'MAM02320m[m]' + 'MAM02552m[m]' => 'MAM02039m[m]' + 'MAM02358m[m]' + 'MAM02553m[m]'  (cytosol)

246. 'MAR08433'
   'MAM01986m[m]' + 'MAM02039m[m]' + 'MAM02393m[m]' => 'MAM01596m[m]' + 'MAM02878m[m]'  (cytosol)

247. 'MAR08434'
   'MAM02878m[m]' + 'MAM02980m[m]' => 'MAM01045m[m]' + 'MAM01701m[m]' + 'MAM02039m[m]' + 'MAM02578m[m]'  (cytosol)

248. 'MAR08787'
   'MAM02039m[m]' + 'MAM02480m[m]' => 'MAM01596m[m]' + 'MAM02774m[m]'  (cytosol)

249. 'MAR02598'
   'MAM01597m[m]' + 'MAM02657m[m]' <=> 'MAM02348m[m]' + 'MAM02774m[m]'  (cytosol)

250. 'MAR02592'
   'MAM02348m[m]' + 'MAM02634c[c]' => 'MAM02348c[c]' + 'MAM02634m[m]'  (cytosol)

251. 'MAR02591'
   'MAM01597c[c]' + 'MAM02634c[c]' <=> 'MAM01261c[c]' + 'MAM02348c[c]'  (cytosol)

252. 'MAR04628'
   'MAM01261c[c]' + 'MAM01963c[c]' => 'MAM01597c[c]' + 'MAM02039c[c]' + 'MAM02529c[c]'  (cytosol)

253. 'MAR04149'
   'MAM01371c[c]' + 'MAM01587c[c]' + 'MAM01597c[c]' => 'MAM01261c[c]' + 'MAM01285c[c]' + 'MAM02633c[c]' + 'MAM02751c[c]'  (cytosol)

254. 'MAR02150'
   'MAM00184c[c]' + 'MAM01261c[c]' => 'MAM01258c[c]' + 'MAM01597c[c]'  (cytosol)

255. 'MAR00200'
   'MAM00128c[c]' + 'MAM01371c[c]' + 'MAM01597c[c]' => 'MAM00129c[c]' + 'MAM01334c[c]' + 'MAM02759c[c]'  (cytosol)

256. 'MAR02611'
   'MAM00129c[c]' + 'MAM02348c[c]' <=> 'MAM01597c[c]' + 'MAM02974c[c]'  (cytosol)

257. 'MAR00255'
   'MAM00019c[c]' + 'MAM01371c[c]' + 'MAM01597c[c]' => 'MAM00020c[c]' + 'MAM01334c[c]' + 'MAM02759c[c]'  (cytosol)

258. 'MAR02657'
   'MAM00020c[c]' + 'MAM02348c[c]' <=> 'MAM01597c[c]' + 'MAM02639c[c]'  (cytosol)

259. 'MAR00263'
   'MAM01371c[c]' + 'MAM01597c[c]' + 'MAM02646c[c]' => 'MAM01334c[c]' + 'MAM02647c[c]' + 'MAM02759c[c]'  (cytosol)

260. 'MAR00217'
   'MAM01334c[c]' + 'MAM02678c[c]' + 'MAM02759c[c]' => 'MAM01371c[c]' + 'MAM01597c[c]' + 'MAM02674c[c]'  (cytosol)

261. 'MAR04633'
   'MAM01371c[c]' + 'MAM01666c[c]' => 'MAM01285c[c]' + 'MAM01639c[c]' + 'MAM02039c[c]'  (cytosol)

262. 'MAR04632'
   'MAM01639c[c]' + 'MAM02040c[c]' => 'MAM01666c[c]' + 'MAM02751c[c]'  (cytosol)

263. 'MAR06367'
   'MAM01666c[c]' <=> 'MAM01666e[e]'  (cytosol)

264. 'MAR08473'
   'MAM01666e[e]' + 'MAM02040e[e]' => 'MAM01671e[e]' + 'MAM02578e[e]'  (cytosol)

265. 'MAR04873'
   'MAM02578c[c]' <=> 'MAM02578e[e]'  (cytosol)

266. 'MAR05401'
   'MAM01993c[c]' + 7 'MAM02751c[c]' => 7 'MAM01967c[c]' + 'MAM01996c[c]'  (cytosol)

267. 'MAR04131'
   'MAM01967c[c]' + 'MAM03107c[c]' <=> 'MAM01322c[c]' + 'MAM03108c[c]'  (cytosol)

268. 'MAR08767'
   'MAM01322c[c]' + 'MAM02039c[c]' + 'MAM03130c[c]' => 'MAM02759c[c]' + 'MAM03107c[c]'  (cytosol)

269. 'MAR04418'
   'MAM02167c[c]' + 'MAM02759c[c]' => 'MAM02159c[c]' + 'MAM02806c[c]'  (cytosol)

270. 'MAR04406'
   'MAM01975c[c]' + 'MAM02040c[c]' + 'MAM02806c[c]' => 'MAM01131c[c]' + 'MAM01974c[c]' + 'MAM02759c[c]'  (cytosol)

271. 'MAR03899'
   'MAM01306c[c]' + 'MAM01307c[c]' <=> 'MAM01974c[c]' + 'MAM02819c[c]'  (cytosol)

272. 'MAR04690'
   'MAM01974c[c]' + 'MAM02039c[c]' => 'MAM00970c[c]' + 'MAM01596c[c]'  (cytosol)

273. 'MAR04692'
   'MAM00970c[c]' <=> 'MAM00970m[m]'  (cytosol)

274. 'MAR09886'
   'MAM00970e[e]' + 'MAM01442e[e]' + 'MAM02519e[e]' <=> 'MAM00970c[c]' + 'MAM01442c[c]' + 'MAM02519c[c]'  (cytosol)

275. 'MAR05990'
   'MAM01442c[c]' + 'MAM02200c[c]' => 'MAM01442e[e]' + 'MAM02200e[e]'  (cytosol)

276. 'MAR04956'
   2 'MAM01442e[e]' + 'MAM02200e[e]' + 'MAM02519e[e]' => 2 'MAM01442c[c]' + 'MAM02200c[c]' + 'MAM02519c[c]'  (cytosol)

277. 'MAR01525'
   'MAM01442c[c]' + 'MAM02039c[c]' + 'MAM02046e[e]' + 'MAM02519e[e]' <=> 'MAM01442e[e]' + 'MAM02039e[e]' + 'MAM02046c[c]' + 'MAM02519c[c]'  (cytosol)

278. 'MAR05455'
   'MAM01442e[e]' + 'MAM01986e[e]' + 2 'MAM02519e[e]' => 'MAM01442c[c]' + 'MAM01986c[c]' + 2 'MAM02519c[c]'  (cytosol)

279. 'MAR09873'
   'MAM01393e[e]' + 'MAM01442e[e]' + 'MAM02519e[e]' <=> 'MAM01393c[c]' + 'MAM01442c[c]' + 'MAM02519c[c]'  (cytosol)

280. 'MAR05429'
   'MAM01371c[c]' + 'MAM02040c[c]' + 2 'MAM02200e[e]' + 3 'MAM02519c[c]' => 'MAM01285c[c]' + 'MAM02039c[c]' + 2 'MAM02200c[c]' + 3 'MAM02519e[e]' + 'MAM02751c[c]'  (cytosol)

281. 'MAR04386'
   'MAM01948c[c]' + 'MAM02039c[c]' + 'MAM02454c[c]' => 'MAM01951c[c]' + 'MAM02751c[c]'  (cytosol)

282. 'MAR04399'
   'MAM01951c[c]' => 'MAM01949c[c]' + 'MAM02040c[c]'  (cytosol)

283. 'MAR08768'
   'MAM01949c[c]' + 'MAM02039c[c]' + 'MAM02555c[c]' => 'MAM01950c[c]' + 'MAM02554c[c]'  (cytosol)

284. 'MAR07733'
   'MAM01950c[c]' + 'MAM02016g[g]' <=> 'MAM01950g[g]' + 'MAM02016c[c]'  (cytosol)

285. 'MAR07332'
   'MAM01950g[g]' + 'MAM02507g[g]' => 'MAM01829g[g]' + 'MAM01948g[g]' + 'MAM02039g[g]'  (cytosol)

286. 'MAR07333'
   'MAM01829g[g]' + 2 'MAM03107g[g]' => 2 'MAM02039g[g]' + 'MAM02323g[g]' + 2 'MAM03106g[g]'  (cytosol)

287. 'MAR07334'
   2 'MAM01592g[g]' + 'MAM02323g[g]' => 2 'MAM01590g[g]' + 2 'MAM02039g[g]' + 'MAM02672g[g]'  (cytosol)

288. 'MAR07693'
   'MAM01590g[g]' + 'MAM01592c[c]' <=> 'MAM01590c[c]' + 'MAM01592g[g]'  (cytosol)

289. 'MAR04177'
   'MAM01590c[c]' + 'MAM02040c[c]' => 'MAM01630c[c]' + 'MAM02751c[c]'  (cytosol)

290. 'MAR04580'
   'MAM01630c[c]' + 'MAM02040c[c]' => 'MAM02578c[c]' + 'MAM03123c[c]'  (cytosol)

291. 'MAR03929'
   'MAM01044c[c]' + 'MAM02578c[c]' <=> 'MAM01099c[c]' + 'MAM02039c[c]'  (cytosol)

292. 'MAR04658'
   'MAM01099c[c]' + 'MAM01974c[c]' <=> 'MAM02039c[c]' + 'MAM02574c[c]' + 'MAM02980c[c]'  (cytosol)

293. 'MAR04590'
   'MAM02039c[c]' + 'MAM02425c[c]' + 'MAM02555c[c]' => 'MAM02554c[c]' + 'MAM03155c[c]'  (cytosol)

294. 'MAR04089'
   'MAM02439c[c]' + 'MAM02554c[c]' => 'MAM01596c[c]' + 'MAM02555c[c]' + 'MAM02819c[c]'  (cytosol)

295. 'MAR08341'
   'MAM02039c[c]' + 'MAM02337c[c]' + 'MAM02555c[c]' => 'MAM02338c[c]' + 'MAM02554c[c]'  (cytosol)

296. 'MAR08342'
   'MAM02039c[c]' + 'MAM02425c[c]' + 'MAM02553c[c]' <=> 'MAM02338c[c]' + 'MAM02552c[c]'  (cytosol)

297. 'MAR03905'
   'MAM01796c[c]' + 'MAM02552c[c]' => 'MAM01249c[c]' + 'MAM02039c[c]' + 'MAM02553c[c]'  (cytosol)

298. 'MAR08352'
   'MAM00768c[c]' + 'MAM02039c[c]' + 'MAM02553c[c]' <=> 'MAM02378c[c]' + 'MAM02552c[c]'  (cytosol)

299. 'MAR08502'
   'MAM00168c[c]' + 'MAM02039c[c]' + 'MAM02553c[c]' <=> 'MAM01715c[c]' + 'MAM02026c[c]' + 'MAM02552c[c]'  (cytosol)

300. 'MAR08504'
   'MAM01715c[c]' + 'MAM02040c[c]' + 'MAM02552c[c]' => 'MAM01716c[c]' + 2 'MAM02039c[c]' + 'MAM02553c[c]'  (cytosol)

301. 'MAR08497'
   'MAM02039c[c]' + 'MAM02475c[c]' + 'MAM02555c[c]' => 'MAM02148c[c]' + 'MAM02554c[c]'  (cytosol)

302. 'MAR08499'
   'MAM02039c[c]' + 'MAM02148c[c]' + 'MAM02555c[c]' + 'MAM02630c[c]' => 2 'MAM02040c[c]' + 'MAM02475c[c]' + 'MAM02554c[c]'  (cytosol)

303. 'MAR08591'
   'MAM02040c[c]' + 'MAM02452c[c]' => 'MAM01965c[c]' + 'MAM02450c[c]'  (cytosol)

304. 'MAR05029'
   'MAM01965c[c]' <=> 'MAM01965e[e]'  (cytosol)

305. 'MAR05450'
   'MAM01965e[e]' + 'MAM02519e[e]' => 'MAM01965c[c]' + 'MAM02519c[c]'  (cytosol)

306. 'MAR07675'
   'MAM01965c[c]' <=> 'MAM01965g[g]'  (cytosol)

307. 'MAR07674'
   'MAM01965g[g]' + 'MAM03107g[g]' => 'MAM02039g[g]' + 'MAM02332g[g]' + 'MAM03106g[g]'  (cytosol)

308. 'MAR08913'
   'MAM02332g[g]' => 'MAM02332c[c]'  (cytosol)

309. 'MAR08763'
   'MAM02332c[c]' <=> 'MAM02332l[l]'  (cytosol)

310. 'MAR08764'
   'MAM02040l[l]' + 'MAM02332l[l]' => 'MAM01910l[l]' + 'MAM01965l[l]'  (cytosol)

311. 'MAR08485'
   'MAM02040g[g]' + 'MAM03106g[g]' => 'MAM02039g[g]' + 'MAM02751g[g]' + 'MAM03114g[g]'  (cytosol)

312. 'MAR00918'
   'MAM03107c[c]' + 'MAM03114g[g]' <=> 'MAM03107g[g]' + 'MAM03114c[c]'  (cytosol)

313. 'MAR07438'
   'MAM03000g[g]' + 'MAM03107g[g]' => 'MAM02039g[g]' + 'MAM02960g[g]' + 'MAM03106g[g]'  (cytosol)

314. 'MAR07171'
   'MAM01592g[g]' + 'MAM02960g[g]' => 'MAM01590g[g]' + 'MAM02039g[g]' + 'MAM02906g[g]'  (cytosol)

315. 'MAR07440'
   'MAM02960g[g]' + 'MAM03111g[g]' => 'MAM01607g[g]' + 'MAM02039g[g]' + 'MAM03106g[g]'  (cytosol)

316. 'MAR08255'
   'MAM01607g[g]' + 'MAM03111g[g]' => 'MAM01955g[g]' + 'MAM02039g[g]' + 'MAM03106g[g]'  (cytosol)

317. 'MAR07442'
   'MAM01592g[g]' + 'MAM01607g[g]' => 'MAM01590g[g]' + 'MAM02039g[g]' + 'MAM02304g[g]'  (cytosol)

318. 'MAR07443'
   'MAM02304g[g]' + 'MAM03107g[g]' => 'MAM02039g[g]' + 'MAM02306g[g]' + 'MAM03106g[g]'  (cytosol)

319. 'MAR07444'
   'MAM02306g[g]' + 'MAM03111g[g]' => 'MAM02039g[g]' + 'MAM02307g[g]' + 'MAM03106g[g]'  (cytosol)

320. 'MAR07445'
   'MAM02307g[g]' + 'MAM03107g[g]' => 'MAM02039g[g]' + 'MAM02308g[g]' + 'MAM03106g[g]'  (cytosol)

321. 'MAR07446'
   'MAM02308g[g]' + 'MAM03111g[g]' => 'MAM02039g[g]' + 'MAM02309g[g]' + 'MAM03106g[g]'  (cytosol)

322. 'MAR07447'
   'MAM02309g[g]' + 'MAM02682g[g]' => 'MAM02039g[g]' + 'MAM02310g[g]' + 'MAM02681g[g]'  (cytosol)

323. 'MAR07448'
   'MAM02310g[g]' + 'MAM03107g[g]' => 'MAM02039g[g]' + 'MAM02311g[g]' + 'MAM03106g[g]'  (cytosol)

324. 'MAR07449'
   'MAM02311g[g]' + 'MAM03111g[g]' => 'MAM02039g[g]' + 'MAM02312g[g]' + 'MAM03106g[g]'  (cytosol)

325. 'MAR07450'
   'MAM02312g[g]' + 'MAM02682g[g]' => 'MAM02039g[g]' + 'MAM02313g[g]' + 'MAM02681g[g]'  (cytosol)

326. 'MAR07451'
   'MAM02313g[g]' + 'MAM03107g[g]' => 'MAM02039g[g]' + 'MAM02305g[g]' + 'MAM03106g[g]'  (cytosol)

327. 'MAR07452'
   'MAM02305g[g]' + 'MAM02682g[g]' => 'MAM02039g[g]' + 'MAM02288g[g]' + 'MAM02681g[g]'  (cytosol)

328. 'MAR08254'
   'MAM02960g[g]' + 'MAM03111g[g]' => 'MAM01954g[g]' + 'MAM02039g[g]' + 'MAM03106g[g]'  (cytosol)

329. 'MAR08147'
   'MAM01972g[g]' + 'MAM03107g[g]' => 'MAM02039g[g]' + 'MAM02328g[g]' + 'MAM03106g[g]'  (cytosol)

330. 'MAR08148'
   'MAM02328g[g]' + 'MAM03107g[g]' => 'MAM01960g[g]' + 'MAM02039g[g]' + 'MAM03106g[g]'  (cytosol)

331. 'MAR08149'
   'MAM01960g[g]' + 'MAM03110g[g]' => 'MAM01959g[g]' + 'MAM02039g[g]' + 'MAM03106g[g]'  (cytosol)

332. 'MAR08150'
   'MAM01959g[g]' + 'MAM03107g[g]' => 'MAM01912g[g]' + 'MAM02039g[g]' + 'MAM03106g[g]'  (cytosol)

333. 'MAR08151'
   'MAM01912g[g]' + 'MAM03111g[g]' => 'MAM01956g[g]' + 'MAM02039g[g]' + 'MAM03106g[g]'  (cytosol)

334. 'MAR08152'
   'MAM01956g[g]' + 'MAM03107g[g]' => 'MAM01919g[g]' + 'MAM02039g[g]' + 'MAM03106g[g]'  (cytosol)

335. 'MAR08155'
   'MAM01592g[g]' + 'MAM01912g[g]' => 'MAM01590g[g]' + 'MAM02039g[g]' + 'MAM02905g[g]'  (cytosol)